iEKO11_1354 (pascalaldo/bigg_models_data): Inner Membrane
Organism: an organism or community that the file does not name
6 reactions.

1. Butyrate transport via proton symport; reversible (periplasm)
   H+ [periplasm] + Butyrate (n-C4:0) [periplasm] <-> H+ [cytosol] + Butyrate (n-C4:0) [cytosol]

2. Xanthosine transport via proton symport (periplasm)
   H+ [periplasm] + Xanthosine [periplasm] <-> H+ [cytosol] + Xanthosine [cytosol]

3. uridine transport in via proton symport; reversible (periplasm)
   H+ [periplasm] + Uridine [periplasm] <-> H+ [cytosol] + Uridine [cytosol]

4. S-methylmethionine permease (periplasm)
   H+ [periplasm] + S-Methyl-L-methionine [periplasm] -> H+ [cytosol] + S-Methyl-L-methionine [cytosol]

5. acetoacetate transport via proton symport  (periplasm)
   H+ [periplasm] + Acetoacetate [periplasm] <-> H+ [cytosol] + Acetoacetate [cytosol]

6. cytidine transport in via proton symport; reversible (periplasm)
   H+ [periplasm] + Cytidine [periplasm] <-> H+ [cytosol] + Cytidine [cytosol]